eco_cell (igem2016-uoft-drylab/gol_FBA): Transport, Inner Membrane (part 2 of 2)
Organism: Escherichia coli str. K-12 substr. MG1655
332 reactions and 248 genes.

173. inosine transport in via proton symport (periplasm)
   H+ [periplasm] + Inosine [periplasm] → H+ [cytoplasm] + Inosine [cytoplasm]
   Genes: nupG

174. inosine transport in via proton symport, reversible (periplasm)
   H+ [periplasm] + Inosine [periplasm] ⇌ H+ [cytoplasm] + Inosine [cytoplasm]
   Genes: xapB

175. isethionate transport via ABC system (periplasm)
   H2O [cytoplasm] + Isethionic acid [periplasm] + ATP [cytoplasm] → H+ [cytoplasm] + ADP [cytoplasm] + Isethionic acid [cytoplasm] + Phosphate [cytoplasm]
   Genes: (tauA and tauB and tauC) or (ssuA and ssuB and ssuC)

176. KDO(2)-lipid IV A transport via ABC system (periplasm)
   H2O [cytoplasm] + KDO(2)-lipid IV(A) [cytoplasm] + ATP [cytoplasm] → H+ [cytoplasm] + KDO(2)-lipid IV(A) [periplasm] + ADP [cytoplasm] + Phosphate [cytoplasm]
   Genes: msbA

177. L-lactate reversible transport via proton symport (periplasm)
   L-Lactate [periplasm] + H+ [periplasm] ⇌ H+ [cytoplasm] + L-Lactate [cytoplasm]
   Genes: lldP or glcA

178. L-alanyl-D-glutamate transport in via proton symport (periplasm)
   L-alanine-D-glutamate [periplasm] + H+ [periplasm] → L-alanine-D-glutamate [cytoplasm] + H+ [cytoplasm]
   Genes: dtpA or dtpB or dtpC or dtpD

179. L-alanyl-L-glutamate transport in via proton symport (periplasm)
   L-alanine-L-glutamate [periplasm] + H+ [periplasm] → H+ [cytoplasm] + L-alanine-L-glutamate [cytoplasm]
   Genes: dtpA or dtpB or dtpC or dtpD

180. L-leucine transport via ABC system (periplasm)
   H2O [cytoplasm] + ATP [cytoplasm] + L-Leucine [periplasm] → H+ [cytoplasm] + L-Leucine [cytoplasm] + ADP [cytoplasm] + Phosphate [cytoplasm]
   Genes: (livF and livG and livH and livJ and livM) or (livF and livG and livH and livK and livM)

181. L-leucine reversible transport via proton symport (periplasm)
   L-Leucine [periplasm] + H+ [periplasm] ⇌ L-Leucine [cytoplasm] + H+ [cytoplasm]
   Genes: brnQ

182. Lipoate transport via proton symport (periplasm)
   Lipoate [periplasm] + H+ [periplasm] → Lipoate [cytoplasm] + H+ [cytoplasm]

183. L-Lyxose transport via proton symport (periplasm)
   L-Lyxose [periplasm] + H+ [periplasm] → L-Lyxose [cytoplasm] + H+ [cytoplasm]
   Genes: rhaT

184. D-Malate transport via proton symport (2 H) (periplasm)
   D-Malate [periplasm] + 2 H+ [periplasm] → D-Malate [cytoplasm] + 2 H+ [cytoplasm]
   Genes: dctA

185. maltohexaose transport via ABC system (periplasm)
   Maltohexaose [periplasm] + H2O [cytoplasm] + ATP [cytoplasm] → H+ [cytoplasm] + ADP [cytoplasm] + Maltohexaose [cytoplasm] + Phosphate [cytoplasm]
   Genes: malE and malF and malG and malK

186. maltopentaose transport via ABC system (periplasm)
   Maltopentaose [periplasm] + H2O [cytoplasm] + ATP [cytoplasm] → H+ [cytoplasm] + Maltopentaose [cytoplasm] + ADP [cytoplasm] + Phosphate [cytoplasm]
   Genes: malE and malF and malG and malK

187. Maltotriose transport via ABC system (periplasm), EC 3.6.3
   Maltotriose [periplasm] + H2O [cytoplasm] + ATP [cytoplasm] → H+ [cytoplasm] + Maltotriose [cytoplasm] + ADP [cytoplasm] + Phosphate [cytoplasm]
   Genes: malE and malF and malG and malK

188. maltotetraose transport via ABC system (periplasm), EC 3.6.3
   H2O [cytoplasm] + ATP [cytoplasm] + Maltotetraose [periplasm] → H+ [cytoplasm] + ADP [cytoplasm] + Maltotetraose [cytoplasm] + Phosphate [cytoplasm]
   Genes: malE and malF and malG and malK

189. maltose transport via ABC system (periplasm), EC 3.6.3.19
   H2O [cytoplasm] + ATP [cytoplasm] + Maltose [periplasm] → H+ [cytoplasm] + Maltose [cytoplasm] + ADP [cytoplasm] + Phosphate [cytoplasm]
   Genes: malE and malF and malG and malK

190. maltose transport via PEP:Pyr PTS (periplasm)
   Maltose [periplasm] + Phosphoenolpyruvate [cytoplasm] → Maltose 6'-phosphate [cytoplasm] + Pyruvate [cytoplasm]
   Genes: crr and malX and ptsH and ptsI

191. Mannose-6-phosphate transport via phosphate antiport (periplasm)
   2 Phosphate [cytoplasm] + D-Mannose 6-phosphate [periplasm] → D-Mannose 6-phosphate [cytoplasm] + 2 Phosphate [periplasm]
   Genes: uhpT

192. 2-O-alpha-mannosyl-D-glycerate transport via PEP:Pyr PTS (periplasm)
   2(alpha-D-Mannosyl)-D-glycerate [periplasm] + Phosphoenolpyruvate [cytoplasm] → 2(alpha-D-Mannosyl-6-phosphate)-D-glycerate [cytoplasm] + Pyruvate [cytoplasm]
   Genes: mngA and ptsH and ptsI

193. D-mannose transport via PEP:Pyr PTS (periplasm)
   Phosphoenolpyruvate [cytoplasm] + D-Mannose [periplasm] → D-Mannose 6-phosphate [cytoplasm] + Pyruvate [cytoplasm]
   Genes: manX and manY and manZ and ptsH and ptsI

194. Methanol reversible transport via diffusion (periplasm)
   Methanol [periplasm] ⇌ Methanol [cytoplasm]
   Genes: none (spontaneous)

195. D-methionine transport via ABC system (periplasm)
   D-Methionine [periplasm] + H2O [cytoplasm] + ATP [cytoplasm] → H+ [cytoplasm] + D-Methionine [cytoplasm] + ADP [cytoplasm] + Phosphate [cytoplasm]
   Genes: metI and metN and metQ

196. L-methionine S-oxide transport via ABC system (periplasm)
   H2O [cytoplasm] + L-Methionine Sulfoxide [periplasm] + ATP [cytoplasm] → H+ [cytoplasm] + L-Methionine Sulfoxide [cytoplasm] + ADP [cytoplasm] + Phosphate [cytoplasm]

197. L-methionine R-oxide transport via ABC system (periplasm)
   L-methionine-R-sulfoxide [periplasm] + H2O [cytoplasm] + ATP [cytoplasm] → H+ [cytoplasm] + ADP [cytoplasm] + L-methionine-R-sulfoxide [cytoplasm] + Phosphate [cytoplasm]

198. L-methionine transport via ABC system (periplasm)
   H2O [cytoplasm] + ATP [cytoplasm] + L-Methionine [periplasm] → H+ [cytoplasm] + ADP [cytoplasm] + L-Methionine [cytoplasm] + Phosphate [cytoplasm]
   Genes: metI and metN and metQ

199. S-methylmethionine permease (periplasm)
   S-Methyl-L-methionine [periplasm] + H+ [periplasm] → H+ [cytoplasm] + S-Methyl-L-methionine [cytoplasm]
   Genes: mmuP

200. mannitol transport via PEP:Pyr PTS (periplasm)
   D-Mannitol [periplasm] + Phosphoenolpyruvate [cytoplasm] → D-Mannitol 1-phosphate [cytoplasm] + Pyruvate [cytoplasm]
   Genes: mtlA and ptsH and ptsI

201. manganese (Mn+2) transport in via proton symport (periplasm)
   Mn2+ [periplasm] + H+ [periplasm] → H+ [cytoplasm] + Mn2+ [cytoplasm]
   Genes: mntH

202. methanesulfonate transport via ABC system (periplasm)
   methanesulfonate [periplasm] + H2O [cytoplasm] + ATP [cytoplasm] → H+ [cytoplasm] + ADP [cytoplasm] + methanesulfonate [cytoplasm] + Phosphate [cytoplasm]
   Genes: ssuA and ssuB and ssuC

203. Nicotinic acid uptake (periplasm)
   Nicotinate [periplasm] → Nicotinate [cytoplasm]

204. NMN permease (periplasm)
   NMN [periplasm] → NMN [cytoplasm]
   Genes: pnuC

205. NMN transport via NMN glycohydrolase (periplasm), EC 3.2.2.14
   NMN [periplasm] + H2O [cytoplasm] → alpha-D-Ribose 5-phosphate [cytoplasm] + H+ [cytoplasm] + Nicotinamide [cytoplasm]

206. Orotate transport via proton symport (2 H) (periplasm)
   Orotate [periplasm] + 2 H+ [periplasm] → 2 H+ [cytoplasm] + Orotate [cytoplasm]
   Genes: dctA

207. phosphatidate transport via ABC system (n-C12:0, periplasm)
   1,2-didodecanoyl-sn-glycerol 3-phosphate [cytoplasm] + H2O [cytoplasm] + ATP [cytoplasm] → H+ [cytoplasm] + ADP [cytoplasm] + 1,2-didodecanoyl-sn-glycerol 3-phosphate [periplasm] + Phosphate [cytoplasm]
   Genes: msbA

208. phosphatidate transport via ABC system (n-C14:0, periplasm)
   H2O [cytoplasm] + 1,2-ditetradecanoyl-sn-glycerol 3-phosphate [cytoplasm] + ATP [cytoplasm] → H+ [cytoplasm] + ADP [cytoplasm] + Phosphate [cytoplasm] + 1,2-ditetradecanoyl-sn-glycerol 3-phosphate [periplasm]
   Genes: msbA

209. phosphatidate transport via ABC system (n-C14:1, periplasm)
   1,2-ditetradec-7-enoyl-sn-glycerol 3-phosphate [cytoplasm] + H2O [cytoplasm] + ATP [cytoplasm] → H+ [cytoplasm] + ADP [cytoplasm] + 1,2-ditetradec-7-enoyl-sn-glycerol 3-phosphate [periplasm] + Phosphate [cytoplasm]
   Genes: msbA

210. phosphatidate transport via ABC system (n-C16:0, periplasm)
   1,2-dihexadecanoyl-sn-glycerol 3-phosphate [cytoplasm] + H2O [cytoplasm] + ATP [cytoplasm] → 1,2-dihexadecanoyl-sn-glycerol 3-phosphate [periplasm] + H+ [cytoplasm] + ADP [cytoplasm] + Phosphate [cytoplasm]
   Genes: msbA

211. phosphatidate transport via ABC system (n-C16:1, periplasm)
   1,2-dihexadec-9-enoyl-sn-glycerol 3-phosphate [cytoplasm] + H2O [cytoplasm] + ATP [cytoplasm] → H+ [cytoplasm] + 1,2-dihexadec-9-enoyl-sn-glycerol 3-phosphate [periplasm] + ADP [cytoplasm] + Phosphate [cytoplasm]
   Genes: msbA

212. phosphatidate transport via ABC system (n-C18:0, periplasm)
   H2O [cytoplasm] + 1,2-dioctadecanoyl-sn-glycerol 3-phosphate [cytoplasm] + ATP [cytoplasm] → H+ [cytoplasm] + 1,2-dioctadecanoyl-sn-glycerol 3-phosphate [periplasm] + ADP [cytoplasm] + Phosphate [cytoplasm]
   Genes: msbA

213. phosphatidate transport via ABC system (n-C18:1, periplasm)
   1,2-dioctadec-11-enoyl-sn-glycerol 3-phosphate [cytoplasm] + H2O [cytoplasm] + ATP [cytoplasm] → H+ [cytoplasm] + ADP [cytoplasm] + 1,2-dioctadec-11-enoyl-sn-glycerol 3-phosphate [periplasm] + Phosphate [cytoplasm]
   Genes: msbA

214. phenylacetaldehyde reversible transport via proton symport (periplasm)
   Phenylacetaldehyde [periplasm] + H+ [periplasm] ⇌ H+ [cytoplasm] + Phenylacetaldehyde [cytoplasm]

215. phosphatidylethanolamine transport via ABC system (n-C12:0, periplasm)
   H2O [cytoplasm] + ATP [cytoplasm] + phosphatidylethanolamine (didodecanoyl, n-C12:0) [cytoplasm] → H+ [cytoplasm] + phosphatidylethanolamine (didodecanoyl, n-C12:0) [periplasm] + ADP [cytoplasm] + Phosphate [cytoplasm]
   Genes: msbA

216. phosphatidylethanolamine transport via ABC system (n-C14:0, periplasm)
   phosphatidylethanolamine (ditetradecanoyl, n-C14:0) [cytoplasm] + H2O [cytoplasm] + ATP [cytoplasm] → H+ [cytoplasm] + phosphatidylethanolamine (ditetradecanoyl, n-C14:0) [periplasm] + ADP [cytoplasm] + Phosphate [cytoplasm]
   Genes: msbA

217. phosphatidylethanolamine transport via ABC system (n-C14:1, periplasm)
   H2O [cytoplasm] + phosphatidylethanolamine (ditetradec-7-enoyl, n-C14:1) [cytoplasm] + ATP [cytoplasm] → H+ [cytoplasm] + ADP [cytoplasm] + phosphatidylethanolamine (ditetradec-7-enoyl, n-C14:1) [periplasm] + Phosphate [cytoplasm]
   Genes: msbA

218. phosphatidylethanolamine transport via ABC system (n-C16:0, periplasm)
   phosphatidylethanolamine (dihexadecanoyl, n-C16:0) [cytoplasm] + H2O [cytoplasm] + ATP [cytoplasm] → H+ [cytoplasm] + ADP [cytoplasm] + phosphatidylethanolamine (dihexadecanoyl, n-C16:0) [periplasm] + Phosphate [cytoplasm]
   Genes: msbA

219. phosphatidylethanolamine transport via ABC system (n-C16:1, periplasm)
   H2O [cytoplasm] + phosphatidylethanolamine (dihexadec-9enoyl, n-C16:1) [cytoplasm] + ATP [cytoplasm] → H+ [cytoplasm] + phosphatidylethanolamine (dihexadec-9enoyl, n-C16:1) [periplasm] + ADP [cytoplasm] + Phosphate [cytoplasm]
   Genes: msbA

220. phosphatidylethanolamine transport via ABC system (n-C18:0, periplasm)
   H2O [cytoplasm] + ATP [cytoplasm] + phosphatidylethanolamine (dioctadecanoyl, n-C18:0) [cytoplasm] → H+ [cytoplasm] + phosphatidylethanolamine (dioctadecanoyl, n-C18:0) [periplasm] + ADP [cytoplasm] + Phosphate [cytoplasm]
   Genes: msbA

221. phosphatidylethanolamine transport via ABC system (n-C18:1, periplasm)
   phosphatidylethanolamine (dioctadec-11-enoyl, n-C18:1) [cytoplasm] + H2O [cytoplasm] + ATP [cytoplasm] → H+ [cytoplasm] + phosphatidylethanolamine (dioctadec-11-enoyl, n-C18:1) [periplasm] + ADP [cytoplasm] + Phosphate [cytoplasm]
   Genes: msbA

222. phosphatidylglycerol transport via ABC system (n-C12:0, periplasm)
   Phosphatidylglycerol (didodecanoyl, n-C12:0) [cytoplasm] + H2O [cytoplasm] + ATP [cytoplasm] → H+ [cytoplasm] + ADP [cytoplasm] + Phosphatidylglycerol (didodecanoyl, n-C12:0) [periplasm] + Phosphate [cytoplasm]
   Genes: msbA

223. phosphatidylglycerol transport via ABC system (n-C14:0, periplasm)
   H2O [cytoplasm] + Phosphatidylglycerol (ditetradecanoyl, n-C14:0) [cytoplasm] + ATP [cytoplasm] → H+ [cytoplasm] + Phosphatidylglycerol (ditetradecanoyl, n-C14:0) [periplasm] + ADP [cytoplasm] + Phosphate [cytoplasm]
   Genes: msbA

224. phosphatidylglycerol transport via ABC system (n-C14:1, periplasm)
   H2O [cytoplasm] + ATP [cytoplasm] + Phosphatidylglycerol (ditetradec-7-enoyl, n-C14:1) [cytoplasm] → H+ [cytoplasm] + Phosphatidylglycerol (ditetradec-7-enoyl, n-C14:1) [periplasm] + ADP [cytoplasm] + Phosphate [cytoplasm]
   Genes: msbA

225. phosphatidylglycerol transport via ABC system (n-C16:0, periplasm)
   H2O [cytoplasm] + Phosphatidylglycerol (dihexadecanoyl, n-C16:0) [cytoplasm] + ATP [cytoplasm] → H+ [cytoplasm] + Phosphatidylglycerol (dihexadecanoyl, n-C16:0) [periplasm] + ADP [cytoplasm] + Phosphate [cytoplasm]
   Genes: msbA

226. phosphatidylglycerol transport via ABC system (n-C16:1, periplasm)
   Phosphatidylglycerol (dihexadec-9-enoyl, n-C16:1) [cytoplasm] + H2O [cytoplasm] + ATP [cytoplasm] → H+ [cytoplasm] + ADP [cytoplasm] + Phosphatidylglycerol (dihexadec-9-enoyl, n-C16:1) [periplasm] + Phosphate [cytoplasm]
   Genes: msbA

227. phosphatidylglycerol transport via ABC system (n-C18:0, periplasm)
   H2O [cytoplasm] + Phosphatidylglycerol (dioctadecanoyl, n-C18:0) [cytoplasm] + ATP [cytoplasm] → H+ [cytoplasm] + Phosphatidylglycerol (dioctadecanoyl, n-C18:0) [periplasm] + ADP [cytoplasm] + Phosphate [cytoplasm]
   Genes: msbA

228. phosphatidylglycerol transport via ABC system (n-C18:1, periplasm)
   Phosphatidylglycerol (dioctadec-11-enoyl, n-C18:1) [cytoplasm] + H2O [cytoplasm] + ATP [cytoplasm] → H+ [cytoplasm] + Phosphatidylglycerol (dioctadec-11-enoyl, n-C18:1) [periplasm] + ADP [cytoplasm] + Phosphate [cytoplasm]
   Genes: msbA

229. phosphatidylglycerophosphate transport via ABC system (n-C12:0, periplasm)
   Phosphatidylglycerophosphate (didodecanoyl, n-C12:0) [cytoplasm] + H2O [cytoplasm] + ATP [cytoplasm] → H+ [cytoplasm] + Phosphatidylglycerophosphate (didodecanoyl, n-C12:0) [periplasm] + ADP [cytoplasm] + Phosphate [cytoplasm]
   Genes: msbA

230. phosphatidylglycerophosphate transport via ABC system (n-C14:0, periplasm)
   Phosphatidylglycerophosphate (ditetradecanoyl, n-C14:0) [cytoplasm] + H2O [cytoplasm] + ATP [cytoplasm] → H+ [cytoplasm] + ADP [cytoplasm] + Phosphatidylglycerophosphate (ditetradecanoyl, n-C14:0) [periplasm] + Phosphate [cytoplasm]
   Genes: msbA

231. phosphatidylglycerophosphate transport via ABC system (n-C14:1, periplasm)
   H2O [cytoplasm] + Phosphatidylglycerophosphate (ditetradec-7-enoyl, n-C14:1) [cytoplasm] + ATP [cytoplasm] → H+ [cytoplasm] + Phosphatidylglycerophosphate (ditetradec-7-enoyl, n-C14:1) [periplasm] + ADP [cytoplasm] + Phosphate [cytoplasm]
   Genes: msbA

232. phosphatidylglycerophosphate transport via ABC system (n-C16:0, periplasm)
   Phosphatidylglycerophosphate (dihexadecanoyl, n-C16:0) [cytoplasm] + H2O [cytoplasm] + ATP [cytoplasm] → H+ [cytoplasm] + Phosphatidylglycerophosphate (dihexadecanoyl, n-C16:0) [periplasm] + ADP [cytoplasm] + Phosphate [cytoplasm]
   Genes: msbA

233. phosphatidylglycerophosphate transport via ABC system (n-C16:1, periplasm)
   Phosphatidylglycerophosphate (dihexadec-9-enoyl, n-C16:1) [cytoplasm] + H2O [cytoplasm] + ATP [cytoplasm] → H+ [cytoplasm] + ADP [cytoplasm] + Phosphatidylglycerophosphate (dihexadec-9-enoyl, n-C16:1) [periplasm] + Phosphate [cytoplasm]
   Genes: msbA

234. phosphatidylglycerophosphate transport via ABC system (n-C18:0, periplasm)
   Phosphatidylglycerophosphate (dioctadecanoyl, n-C18:0) [cytoplasm] + H2O [cytoplasm] + ATP [cytoplasm] → H+ [cytoplasm] + ADP [cytoplasm] + Phosphatidylglycerophosphate (dioctadecanoyl, n-C18:0) [periplasm] + Phosphate [cytoplasm]
   Genes: msbA

235. phosphatidylglycerophosphate transport via ABC system (n-C18:1, periplasm)
   H2O [cytoplasm] + Phosphatidylglycerophosphate (dioctadec-11-enoyl, n-C18:1) [cytoplasm] + ATP [cytoplasm] → H+ [cytoplasm] + Phosphatidylglycerophosphate (dioctadec-11-enoyl, n-C18:1) [periplasm] + ADP [cytoplasm] + Phosphate [cytoplasm]
   Genes: msbA

236. protoheme transport via ABC system (periplasm), EC 3.6.3.41
   Protoheme [cytoplasm] + H2O [cytoplasm] + ATP [cytoplasm] → H+ [cytoplasm] + Protoheme [periplasm] + ADP [cytoplasm] + Phosphate [cytoplasm]
   Genes: ccmA and ccmB and ccmC and ccmD and ccmE

237. L-phenylalanine reversible transport via proton symport (periplasm)
   L-Phenylalanine [periplasm] + H+ [periplasm] ⇌ H+ [cytoplasm] + L-Phenylalanine [cytoplasm]
   Genes: yddG or aroP or pheP

238. Pantothenate sodium symporter (periplasm)
   Sodium [periplasm] + (R)-Pantothenate [periplasm] → Sodium [cytoplasm] + (R)-Pantothenate [cytoplasm]
   Genes: panF

239. propanal transport via channel (periplasm)
   Propanal [cytoplasm] ⇌ Propanal [periplasm]

240. Na+/Propionate symporter (periplasm)
   Sodium [periplasm] + Propionate (n-C3:0) [periplasm] → Sodium [cytoplasm] + Propionate (n-C3:0) [cytoplasm]
   Genes: putP

241. 3-phenylpropionate transport via proton symport, reversible (periplasm)
   Phenylpropanoate [periplasm] + H+ [periplasm] ⇌ H+ [cytoplasm] + Phenylpropanoate [cytoplasm]
   Genes: hcaT

242. L-Prolinylglycine (Pro-Gly) transport via ABC system (periplasm)
   L-Prolinylglycine [periplasm] + H2O [cytoplasm] + ATP [cytoplasm] → H+ [cytoplasm] + L-Prolinylglycine [cytoplasm] + ADP [cytoplasm] + Phosphate [cytoplasm]
   Genes: dppA and dppB and dppC and dppD and dppF

243. L-proline transport via ABC system (periplasm)
   L-Proline [periplasm] + H2O [cytoplasm] + ATP [cytoplasm] → H+ [cytoplasm] + L-Proline [cytoplasm] + ADP [cytoplasm] + Phosphate [cytoplasm]
   Genes: proV and proW and proX

244. L-proline reversible transport via proton symport (periplasm)
   L-Proline [periplasm] + H+ [periplasm] ⇌ H+ [cytoplasm] + L-Proline [cytoplasm]
   Genes: proP

245. Na+/Proline-L symporter (periplasm)
   L-Proline [periplasm] + Sodium [periplasm] → Sodium [cytoplasm] + L-Proline [cytoplasm]
   Genes: putP

246. psicoselysine transport via proton symport (periplasm)
   psicoselysine [periplasm] + H+ [periplasm] → H+ [cytoplasm] + psicoselysine [cytoplasm]
   Genes: frlA

247. putrescine transport via ABC system (periplasm), EC 3.6.3.31
   Putrescine [periplasm] + H2O [cytoplasm] + ATP [cytoplasm] → H+ [cytoplasm] + ADP [cytoplasm] + Putrescine [cytoplasm] + Phosphate [cytoplasm]
   Genes: (potF and potG and potH and potI) or (potA and potB and potC and potD) or (ydcS and ydcT and ydcU and ydcV)

248. putrescine/ornithine antiporter (periplasm)
   Ornithine [cytoplasm] + Putrescine [periplasm] ⇌ Putrescine [cytoplasm] + Ornithine [periplasm]
   Genes: potE

249. arginine/ornithine antiporter (periplasm)
   Ornithine [cytoplasm] + L-Arginine [periplasm] ⇌ L-Arginine [cytoplasm] + Ornithine [periplasm]
   Genes: ydgI

250. Arginine/agmatine antiport (periplasm)
   Agmatine [cytoplasm] + L-Arginine [periplasm] ⇌ L-Arginine [cytoplasm] + Agmatine [periplasm]
   Genes: adiC

251. L-arginine transport out via proton antiport (cytoplasm to periplasm)
   L-Arginine [cytoplasm] + H+ [periplasm] → H+ [cytoplasm] + L-Arginine [periplasm]
   Genes: argO

252. L-arginine transport via ABC system (periplasm), EC 3.6.3.21
   H2O [cytoplasm] + L-Arginine [periplasm] + ATP [cytoplasm] → L-Arginine [cytoplasm] + H+ [cytoplasm] + ADP [cytoplasm] + Phosphate [cytoplasm]
   Genes: (argT and hisM and hisP and hisQ) or (artI and artJ and artM and artP and artQ)

253. ornithine transport via ABC system (periplasm), EC 3.6.3.21
   Ornithine [periplasm] + H2O [cytoplasm] + ATP [cytoplasm] → H+ [cytoplasm] + Ornithine [cytoplasm] + ADP [cytoplasm] + Phosphate [cytoplasm]
   Genes: argT and hisM and hisP and hisQ

254. putrescine transport in via proton symport
   Putrescine [periplasm] + H+ [periplasm] → H+ [cytoplasm] + Putrescine [cytoplasm]
   Genes: puuP or potE

255. pyridoxamine import
   Pyridoxamine [periplasm] → Pyridoxamine [cytoplasm]

256. pyridoxine import
   Pyridoxine [periplasm] → Pyridoxine [cytoplasm]

257. pyridoxal import
   Pyridoxal [periplasm] → Pyridoxal [cytoplasm]

258. Quinate transport (periplasm)
   Quinate [periplasm] ⇌ Quinate [cytoplasm]

259. D-ribose transport via ABC system (periplasm), EC 3.6.3.17
   D-Ribose [periplasm] + H2O [cytoplasm] + ATP [cytoplasm] → H+ [cytoplasm] + ADP [cytoplasm] + Phosphate [cytoplasm] + D-Ribose [cytoplasm]
   Genes: (yjfF and ytfQ and ytfR and ytfT) or (rbsA and rbsB and rbsC and rbsD) or (alsA and alsB and alsC)

260. L-rhamnose transport via proton symport (periplasm)
   L-Rhamnose [periplasm] + H+ [periplasm] → H+ [cytoplasm] + L-Rhamnose [cytoplasm]
   Genes: rhaT

261. D-sorbitol transport via PEP:Pyr PTS (periplasm)
   Phosphoenolpyruvate [cytoplasm] + D-Sorbitol [periplasm] → D-Sorbitol 6-phosphate [cytoplasm] + Pyruvate [cytoplasm]
   Genes: ptsH and ptsI and srlA and srlB and srlE

262. L-serine reversible transport via proton symport (periplasm)
   L-Serine [periplasm] + H+ [periplasm] ⇌ H+ [cytoplasm] + L-Serine [cytoplasm]
   Genes: sdaC or tdcC

263. L-serine via sodium symport (periplasm)
   L-Serine [periplasm] + Sodium [periplasm] → Sodium [cytoplasm] + L-Serine [cytoplasm]
   Genes: sstT

264. shikimate transport in via proton symport (periplasm)
   Shikimate [periplasm] + H+ [periplasm] → H+ [cytoplasm] + Shikimate [cytoplasm]
   Genes: shiA

265. sucrose transport via PEP:Pyr  (periplasm)
   Sucrose [periplasm] + Phosphoenolpyruvate [cytoplasm] → Pyruvate [cytoplasm] + Sucrose 6-phosphate [cytoplasm]
   Genes: crr and murP and ptsH and ptsI

266. sulfoacetate transport via ABC system (periplasm)
   H2O [cytoplasm] + sulfoacetate [periplasm] + ATP [cytoplasm] → H+ [cytoplasm] + sulfoacetate [cytoplasm] + ADP [cytoplasm] + Phosphate [cytoplasm]
   Genes: ssuA and ssuB and ssuC

267. D-tartrate transport via proton symport (3 H) (periplasm)
   D-tartrate [periplasm] + 3 H+ [periplasm] → 3 H+ [cytoplasm] + D-tartrate [cytoplasm]
   Genes: dcuB

268. taurine transport via ABC system (periplasm), EC 3.6.3.36
   H2O [cytoplasm] + ATP [cytoplasm] + Taurine [periplasm] → H+ [cytoplasm] + Taurine [cytoplasm] + ADP [cytoplasm] + Phosphate [cytoplasm]
   Genes: tauA and tauB and tauC

269. thiol:disulfide reductase (DsbC)
   protein disulfide isomerase II (oxidized) [periplasm] + fused thiol:disulfide interchange protein (reduced) [cytoplasm] → fused thiol:disulfide interchange protein (oxidized) [cytoplasm] + protein disulfide isomerase II (reduced) [periplasm]
   Genes: dsbC and dsbD

270. thiol:disulfide reductase (DsbG)
   periplasmic disulfide isomerase/thiol-disulphide oxidase (oxidized) [periplasm] + fused thiol:disulfide interchange protein (reduced) [cytoplasm] → fused thiol:disulfide interchange protein (oxidized) [cytoplasm] + periplasmic disulfide isomerase/thiol-disulphide oxidase (reduced) [periplasm]
   Genes: dsbD and dsbG

271. thymidine transport in via proton symport (periplasm)
   Thymidine [periplasm] + H+ [periplasm] → Thymidine [cytoplasm] + H+ [cytoplasm]
   Genes: nupC or nupG

272. thymidine transport in via proton symport, reversible (periplasm)
   Thymidine [periplasm] + H+ [periplasm] ⇌ Thymidine [cytoplasm] + H+ [cytoplasm]
   Genes: xapB

273. thiamine transport via ABC system (periplasm)
   Thiamin [periplasm] + H2O [cytoplasm] + ATP [cytoplasm] → H+ [cytoplasm] + Thiamin [cytoplasm] + ADP [cytoplasm] + Phosphate [cytoplasm]
   Genes: thiB and thiP and thiQ

274. thymine transport out via proton antiport (periplasm)
   Thymine [cytoplasm] + H+ [periplasm] → H+ [cytoplasm] + Thymine [periplasm]

275. trehalose transport via PEP:Pyr PTS (periplasm), EC 2.7.1.69
   Trehalose [periplasm] + Phosphoenolpyruvate [cytoplasm] → alpha,alpha'-Trehalose 6-phosphate [cytoplasm] + Pyruvate [cytoplasm]
   Genes: crr and ptsH and ptsI and treB

276. L-tryptophan reversible transport via proton symport (periplasm)
   L-Tryptophan [periplasm] + H+ [periplasm] ⇌ H+ [cytoplasm] + L-Tryptophan [cytoplasm]
   Genes: mtr or tnaB or yddG or aroP

277. L-tyrosine reversible transport via proton symport (periplasm)
   L-Tyrosine [periplasm] + H+ [periplasm] ⇌ L-Tyrosine [cytoplasm] + H+ [cytoplasm]
   Genes: yddG or tyrP or aroP or pheP

278. uracil transport in via proton symport (periplasm)
   Uracil [periplasm] + H+ [periplasm] → Uracil [cytoplasm] + H+ [cytoplasm]
   Genes: uraA

279. uracil transport in via proton symport, reversible (periplasm)
   Uracil [periplasm] + H+ [periplasm] ⇌ Uracil [cytoplasm] + H+ [cytoplasm]
   Genes: rutG

280. Urea transport via facilitate diffusion (periplasm)
   Urea [periplasm] ⇌ Urea [cytoplasm]
   Genes: glpF

281. uridine transport in via proton symport (periplasm)
   Uridine [periplasm] + H+ [periplasm] → Uridine [cytoplasm] + H+ [cytoplasm]
   Genes: nupC or nupG

282. uridine transport in via proton symport, reversible (periplasm)
   Uridine [periplasm] + H+ [periplasm] ⇌ Uridine [cytoplasm] + H+ [cytoplasm]
   Genes: xapB

283. L-valine transport via ABC system (periplasm)
   H2O [cytoplasm] + L-Valine [periplasm] + ATP [cytoplasm] → L-Valine [cytoplasm] + H+ [cytoplasm] + ADP [cytoplasm] + Phosphate [cytoplasm]
   Genes: livF and livG and livH and livJ and livM

284. L-valine reversible transport via proton symport (periplasm)
   H+ [periplasm] + L-Valine [periplasm] ⇌ L-Valine [cytoplasm] + H+ [cytoplasm]
   Genes: brnQ or (ygaH and ygaZ)

285. xanthine transport in via proton symport (periplasm)
   Xanthine [periplasm] + H+ [periplasm] → H+ [cytoplasm] + Xanthine [cytoplasm]
   Genes: xanP or xanQ

286. xanthine reversible transport (periplasm)
   Xanthine [periplasm] ⇌ Xanthine [cytoplasm]

287. Xanthosine transport via proton symport (periplasm)
   Xanthosine [periplasm] + H+ [periplasm] ⇌ H+ [cytoplasm] + Xanthosine [cytoplasm]
   Genes: xapB

288. L-xylulose transport in via proton symport (periplasm)
   L-Xylulose [periplasm] + H+ [periplasm] → H+ [cytoplasm] + L-Xylulose [cytoplasm]
   Genes: yiaM and yiaN and yiaO

289. D-xylose transport via ABC system (periplasm)
   H2O [cytoplasm] + D-Xylose [periplasm] + ATP [cytoplasm] → H+ [cytoplasm] + ADP [cytoplasm] + D-Xylose [cytoplasm] + Phosphate [cytoplasm]
   Genes: xylF and xylG and xylH

290. D-xylose transport in via proton symport (periplasm)
   D-Xylose [periplasm] + H+ [periplasm] → H+ [cytoplasm] + D-Xylose [cytoplasm]
   Genes: xylE

291. L-arabinose transport via ABC system (periplasm), EC 3.6.3.17
   H2O [cytoplasm] + L-Arabinose [periplasm] + ATP [cytoplasm] → H+ [cytoplasm] + ADP [cytoplasm] + L-Arabinose [cytoplasm] + Phosphate [cytoplasm]
   Genes: araF and araG and araH

292. L-arabinose transport via proton symport (periplasm)
   L-Arabinose [periplasm] + H+ [periplasm] ⇌ L-Arabinose [cytoplasm] + H+ [cytoplasm]
   Genes: araE

293. L-arabinose transport via proton antiport (periplasm)
   L-Arabinose [cytoplasm] + H+ [periplasm] → H+ [cytoplasm] + L-Arabinose [periplasm]
   Genes: ydeA

294. Lysine/Cadaverine antiporter (periplasm)
   L-Lysine [periplasm] + 1,5-Diaminopentane [cytoplasm] + H+ [periplasm] → H+ [cytoplasm] + L-Lysine [cytoplasm] + 1,5-Diaminopentane [periplasm]
   Genes: cadB

295. L-lysine transport out via proton antiport (cytoplasm to periplasm)
   L-Lysine [cytoplasm] + H+ [periplasm] → L-Lysine [periplasm] + H+ [cytoplasm]
   Genes: argO

296. L-lysine transport via ABC system (periplasm), EC 3.6.3.21
   L-Lysine [periplasm] + H2O [cytoplasm] + ATP [cytoplasm] → H+ [cytoplasm] + L-Lysine [cytoplasm] + ADP [cytoplasm] + Phosphate [cytoplasm]
   Genes: argT and hisM and hisP and hisQ

297. L-lysine transport in via proton symport (periplasm)
   L-Lysine [periplasm] + H+ [periplasm] → H+ [cytoplasm] + L-Lysine [cytoplasm]
   Genes: lysP

298. citrate transport out via proton antiport (periplasm)
   Citrate [cytoplasm] + H+ [periplasm] → Citrate [periplasm] + H+ [cytoplasm]

299. Citrate transport via succinate antiport (periplasm)
   Succinate [cytoplasm] + Citrate [periplasm] → Citrate [cytoplasm] + Succinate [periplasm]
   Genes: citT

300. succinate transport via proton symport (2 H) (periplasm)
   2 H+ [periplasm] + Succinate [periplasm] → Succinate [cytoplasm] + 2 H+ [cytoplasm]
   Genes: dctA

301. succinate:aspartate antiporter (periplasm)
   Succinate [cytoplasm] + L-Aspartate [periplasm] → L-Aspartate [cytoplasm] + Succinate [periplasm]
   Genes: dcuA or dcuB or dcuC Closed in the default model.

302. Succintate transport via proton symport (3 H) (periplasm)
   3 H+ [periplasm] + Succinate [periplasm] → Succinate [cytoplasm] + 3 H+ [cytoplasm]
   Genes: dcuB or dcuA

303. succinate transport out via proton antiport (periplasm)
   Succinate [cytoplasm] + H+ [periplasm] → H+ [cytoplasm] + Succinate [periplasm]

304. Tartrate/succinate antiporter (periplasm)
   Succinate [cytoplasm] + L-tartrate [periplasm] ⇌ L-tartrate [cytoplasm] + Succinate [periplasm]
   Genes: ttdT

305. succinate:fumarate antiporter (periplasm)
   Succinate [cytoplasm] + Fumarate [periplasm] → Fumarate [cytoplasm] + Succinate [periplasm]
   Genes: dcuB or dcuC or dcuA Closed in the default model.

306. succinate:malate antiporter (periplasm)
   Succinate [cytoplasm] + L-Malate [periplasm] → L-Malate [cytoplasm] + Succinate [periplasm]
   Genes: dcuA or dcuB or dcuC Closed in the default model.

307. L-malate transport out via proton antiport (periplasm)
   H+ [periplasm] + L-Malate [cytoplasm] → H+ [cytoplasm] + L-Malate [periplasm]

308. Malate transport via proton symport (2 H) (periplasm)
   2 H+ [periplasm] + L-Malate [periplasm] → 2 H+ [cytoplasm] + L-Malate [cytoplasm]
   Genes: dctA

309. Malate transport via proton symport (3 H) (periplasm)
   3 H+ [periplasm] + L-Malate [periplasm] → 3 H+ [cytoplasm] + L-Malate [cytoplasm]
   Genes: dcuB or dcuA

310. succinate:D-tartrate antiporter (periplasm)
   Succinate [cytoplasm] + D-tartrate [periplasm] → D-tartrate [cytoplasm] + Succinate [periplasm]
   Genes: dcuB Closed in the default model.

311. D-carnitine transport via ABC system (periplasm)
   D-Carnitine [periplasm] + H2O [cytoplasm] + ATP [cytoplasm] → H+ [cytoplasm] + ADP [cytoplasm] + D-Carnitine [cytoplasm] + Phosphate [cytoplasm]
   Genes: proV and proW and proX

312. D-carnitine outward transport (H+ antiport)
   D-Carnitine [periplasm] + H+ [periplasm] ⇌ H+ [cytoplasm] + D-Carnitine [cytoplasm]
   Genes: proP

313. L-carnitine/D-carnitine antiporter (periplasm)
   L-Carnitine [periplasm] + D-Carnitine [cytoplasm] → D-Carnitine [periplasm] + L-Carnitine [cytoplasm]
   Genes: caiT

314. L-cysteine export via ABC system (cytoplasm to periplasm), EC 3.6.3.21
   H2O [cytoplasm] + L-Cysteine [cytoplasm] + ATP [cytoplasm] → H+ [cytoplasm] + L-Cysteine [periplasm] + ADP [cytoplasm] + Phosphate [cytoplasm]
   Genes: cydC and cydD

315. L-cysteine uptake via ABC system (periplasm), EC 3.6.3.21
   L-Cysteine [periplasm] + H2O [cytoplasm] + ATP [cytoplasm] → H+ [cytoplasm] + ADP [cytoplasm] + L-Cysteine [cytoplasm] + Phosphate [cytoplasm]

316. L-cysteine export via facilitated transport
   L-Cysteine [cytoplasm] → L-Cysteine [periplasm]
   Genes: eamB or eamA

317. formate transport via proton symport (uptake only, periplasm)
   Formate [periplasm] + H+ [periplasm] → H+ [cytoplasm] + Formate [cytoplasm]
   Genes: focA or focB

318. formate transport via diffusion (cytoplasm to periplasm)
   Formate [cytoplasm] → Formate [periplasm]
   Genes: focA or focB

319. glutathione export via ABC system (cytoplasm to periplasm)
   Reduced glutathione [cytoplasm] + H2O [cytoplasm] + ATP [cytoplasm] → H+ [cytoplasm] + Reduced glutathione [periplasm] + ADP [cytoplasm] + Phosphate [cytoplasm]
   Genes: cydC and cydD

320. Reduced glutathione via ABC system (periplasm)
   Reduced glutathione [periplasm] + H2O [cytoplasm] + ATP [cytoplasm] → H+ [cytoplasm] + Reduced glutathione [cytoplasm] + ADP [cytoplasm] + Phosphate [cytoplasm]
   Genes: gsiA and gsiB and gsiC and gsiD

321. Indole transport via proton symport, irreversible (periplasm)
   Indole [cytoplasm] + H+ [cytoplasm] → Indole [periplasm] + H+ [periplasm]
   Genes: (acrE and acrF) and tolC

322. Indole transport via proton symport, reversible (periplasm)
   Indole [periplasm] + H+ [periplasm] ⇌ H+ [cytoplasm] + Indole [cytoplasm]
   Genes: mtr

323. Lactose transport via proton aniport (periplasm)
   Lactose [cytoplasm] + H+ [periplasm] → H+ [cytoplasm] + Lactose [periplasm]
   Genes: setB or setA or ydeA

324. Lactose transport via proton symport (periplasm)
   H+ [periplasm] + Lactose [periplasm] ⇌ H+ [cytoplasm] + Lactose [cytoplasm]
   Genes: lacY

325. melibiose transport in via symport (periplasm)
   Melibiose [periplasm] + H+ [periplasm] → H+ [cytoplasm] + Melibiose [cytoplasm]
   Genes: melB

326. melibiose transport in via antiport (periplasm)
   Melibiose [cytoplasm] + H+ [periplasm] → Melibiose [periplasm] + H+ [cytoplasm]
   Genes: ydeA

327. spermidine transport via ABC system (periplasm), EC 3.6.3.31
   Spermidine [periplasm] + H2O [cytoplasm] + ATP [cytoplasm] → H+ [cytoplasm] + Spermidine [cytoplasm] + ADP [cytoplasm] + Phosphate [cytoplasm]
   Genes: (potA and potB and potC and potD) or (ydcS and ydcT and ydcU and ydcV)

328. spermidine transport out via proton antiport (periplasm)
   Spermidine [cytoplasm] + H+ [periplasm] → H+ [cytoplasm] + Spermidine [periplasm]
   Genes: mdtI and mdtJ

329. L-threonine transport via ABC system (periplasm)
   L-Threonine [periplasm] + H2O [cytoplasm] + ATP [cytoplasm] → H+ [cytoplasm] + L-Threonine [cytoplasm] + ADP [cytoplasm] + Phosphate [cytoplasm]
   Genes: livF and livG and livH and livJ and livM

330. L-threonine efflux transport via proton antiport (periplasm)
   L-Threonine [cytoplasm] + H+ [periplasm] → L-Threonine [periplasm] + H+ [cytoplasm]
   Genes: rhtA or rhtC

331. L-threonine reversible transport via proton symport (periplasm)
   L-Threonine [periplasm] + H+ [periplasm] ⇌ H+ [cytoplasm] + L-Threonine [cytoplasm]
   Genes: tdcC

332. L-threonine  via sodium symport (periplasm)
   L-Threonine [periplasm] + Sodium [periplasm] → Sodium [cytoplasm] + L-Threonine [cytoplasm]
   Genes: sstT